A KEGG organism pathway
Organism: Burkholderia mallei BMQ (Prokaryotes > Bacteria > Betaproteobacteria > Burkholderia)
Derived from the reference map by orthology, which does not show that the pathway is active here.

Reaction sequence 1
1. L-Aspartate => 4-Phospho-L-aspartate. ATP + L-Aspartate <=> ADP + 4-Phospho-L-aspartate (R00480, EC 2.7.2.4). Catalysed by aspartate kinase: DM76_274.
2. 4-Phospho-L-aspartate => L-Aspartate 4-semialdehyde. L-Aspartate 4-semialdehyde + Orthophosphate + NADP+ <=> 4-Phospho-L-aspartate + NADPH + H+ (R02291, EC 1.2.1.11). Catalysed by aspartate-semialdehyde dehydrogenase: asd (DM76_4000).
3. L-Aspartate 4-semialdehyde => (2S,4S)-4-Hydroxy-2,3,4,5-tetrahydrodipicolinate. L-Aspartate 4-semialdehyde + Pyruvate <=> (2S,4S)-4-Hydroxy-2,3,4,5-tetrahydrodipicolinate + H2O (R10147, EC 4.3.3.7). Catalysed by 4-hydroxy-tetrahydrodipicolinate synthase: DM76_2471, dapA (DM76_294).
4. (2S,4S)-4-Hydroxy-2,3,4,5-tetrahydrodipicolinate => 2,3,4,5-Tetrahydrodipicolinate. 2,3,4,5-Tetrahydrodipicolinate + NAD+ + H2O <=> (2S,4S)-4-Hydroxy-2,3,4,5-tetrahydrodipicolinate + NADH + H+ (R04198, EC 1.17.1.8). Catalysed by 4-hydroxy-tetrahydrodipicolinate reductase: dapB (DM76_631). Alternatively: 2,3,4,5-Tetrahydrodipicolinate + NADP+ + H2O <=> (2S,4S)-4-Hydroxy-2,3,4,5-tetrahydrodipicolinate + NADPH + H+ (R04199, EC 1.17.1.8). Catalysed by 4-hydroxy-tetrahydrodipicolinate reductase: dapB.
5. 2,3,4,5-Tetrahydrodipicolinate => N-Succinyl-2-L-amino-6-oxoheptanedioate. Succinyl-CoA + 2,3,4,5-Tetrahydrodipicolinate + H2O <=> CoA + N-Succinyl-2-L-amino-6-oxoheptanedioate (R04365, EC 2.3.1.117). Catalysed by 2,3,4,5-tetrahydropyridine-2,6-dicarboxylate N-succinyltransferase: dapD (DM76_195).
6. N-Succinyl-2-L-amino-6-oxoheptanedioate <=> N-Succinyl-LL-2,6-diaminoheptanedioate. N-Succinyl-LL-2,6-diaminoheptanedioate + 2-Oxoglutarate <=> N-Succinyl-2-L-amino-6-oxoheptanedioate + L-Glutamate (R04475, EC 2.6.1.17). Catalysed by acetylornithine/N-succinyldiaminopimelate aminotransferase: argD (DM76_2461), DM76_1995; N-succinyldiaminopimelate aminotransferase: dapC (DM76_194).
7. N-Succinyl-LL-2,6-diaminoheptanedioate => LL-2,6-Diaminoheptanedioate. N-Succinyl-LL-2,6-diaminoheptanedioate + H2O <=> Succinate + LL-2,6-Diaminoheptanedioate (R02734, EC 3.5.1.18). Catalysed by succinyl-diaminopimelate desuccinylase: dapE (DM76_197).
8. LL-2,6-Diaminoheptanedioate <=> meso-2,6-Diaminoheptanedioate (R02735, EC 5.1.1.7). Catalysed by diaminopimelate epimerase: dapF (DM76_443).
9. meso-2,6-Diaminoheptanedioate => L-Lysine. meso-2,6-Diaminoheptanedioate <=> L-Lysine + CO2 (R00451, EC 4.1.1.20). Catalysed by diaminopimelate decarboxylase: DM76_1013, lysA (DM76_1248).

Further reactions
- 2-Oxoadipate <=> L-2-Aminoadipate. L-2-Aminoadipate + 2-Oxoglutarate <=> 2-Oxoadipate + L-Glutamate (R01939, EC 2.6.1.39). Catalysed by 2-aminoadipate transaminase: DM76_2476, DM76_3615.
- meso-2,6-Diaminoheptanedioate => UDP-N-acetylmuramoyl-L-alanyl-gamma-D-glutamyl-meso-2,6-diaminopimelate. ATP + UDP-N-acetylmuramoyl-L-alanyl-D-glutamate + meso-2,6-Diaminoheptanedioate <=> ADP + Orthophosphate + UDP-N-acetylmuramoyl-L-alanyl-gamma-D-glutamyl-meso-2,6-diaminopimelate (R02788, EC 6.3.2.13). Catalysed by UDP-N-acetylmuramoyl-L-alanyl-D-glutamate--2,6-diaminopimelate ligase: murE (DM76_730).
- UDP-N-acetylmuramoyl-L-alanyl-gamma-D-glutamyl-meso-2,6-diaminopimelate => UDP-N-acetylmuramoyl-L-alanyl-D-glutamyl-6-carboxy-L-lysyl-D-alanyl-D-alanine. ATP + UDP-N-acetylmuramoyl-L-alanyl-gamma-D-glutamyl-meso-2,6-diaminopimelate + D-Alanyl-D-alanine <=> ADP + Orthophosphate + UDP-N-acetylmuramoyl-L-alanyl-D-glutamyl-6-carboxy-L-lysyl-D-alanyl-D-alanine (R04617, EC 6.3.2.10). Catalysed by UDP-N-acetylmuramoyl-tripeptide--D-alanyl-D-alanine ligase: murF (DM76_729).
- L-Homoserine <=> L-Aspartate 4-semialdehyde. L-Homoserine + NAD+ <=> L-Aspartate 4-semialdehyde + NADH + H+ (R01773, EC 1.1.1.3). Catalysed by homoserine dehydrogenase: DM76_2.
- L-Homoserine <=> L-Aspartate 4-semialdehyde. L-Homoserine + NADP+ <=> L-Aspartate 4-semialdehyde + NADPH + H+ (R01775, EC 1.1.1.3). Catalysed by homoserine dehydrogenase: DM76_2.

The pathway described above: Lysine biosynthesis - Burkholderia mallei BMQ
KEGG pathway bmaq00300
Class: Metabolism > Amino acid metabolism

Modules complete in this genome
- Lysine biosynthesis, succinyl-DAP pathway, aspartate => lysine (M00016)
